Lactobacillus buchneri NRRL B-30929 (Tjmoutinho/Lactobacillus): Porphyrin and chlorophyll metabolism
Organism: Lentilactobacillus buchneri NRRL B-30929
19 reactions and 6 genes.
The model file names no subsystems; reactions are grouped by the subsystem or pathway that their identifiers have in BiGG, VMH, KEGG or MetaCyc, so a group may be only a fragment of its pathway.

1. precorrin-8X methylmutase, EC 5.4.1.2, 5.4.99.60
   2 H+ + Cobalt-precorrin 8 <-> Cobyrinate  (cytosol)
   Genes: 511437_._3_._peg_._2176

2. cobyrinate:L-glutamine amido-ligase (ADP-forming), EC 6.3.5.11
   2 H2O + 2 ATP + 2 L-Glutamine + Cobyrinate <-> 2 ADP + 2 Phosphate + 2 L-Glutamate + 2 H+ + Cob(II)yrinate diamide  (cytosol)
   Genes: 511437_._3_._peg_._1328

3. L-Glutamate:tRNA(Glu) ligase (AMP-forming), EC 6.1.1.17, 6.1.1.24
   ATP + L-Glutamate + tRNA-Glu -> PPi + AMP + H+ + L-Glutamyl-tRNA-Glu  (cytosol)
   Genes: 511437_._3_._peg_._1561 or 511437_._3_._peg_._163

4. Precorrin 8X 11,12-methylmutase, EC 5.4.1.2, 5.4.99.61
   3 H+ + Precorrin 8 <-> Hydrogenobyrinate  (cytosol)
   Genes: 511437_._3_._peg_._2176

5. Fe(II):oxygen oxidoreductase, EC 1.16.3.1
   2 H2O + 4 fe3 -> O2 + 4 H+ + 4 Fe2+  (cytosol)

6. protoheme ferro-lyase (protoporphyrin-forming), EC 4.99.1.1
   Protoporphyrin + Fe2+ <-> Heme + 2 H+  (cytosol)
   Genes: 511437_._3_._peg_._199

7. S-Adenosyl-L-methionine:uroporphyrin-III C-methyltransferase, EC 4.99.1.4
   Sirohydrochlorin + Fe2+ -> 2 H+ + Siroheme  (cytosol)

8. ATP:cobinamide Cobeta-adenosyltransferase, EC 2.5.1.17
   ATP + H+ + Cobinamide -> Triphosphate + Adenosyl cobinamide  (cytosol)

9. Adenosyl cobinamide kinase, EC 2.7.1.156
   ATP + Adenosyl cobinamide <-> ADP + H+ + Adenosyl cobinamide phosphate  (cytosol)
   Genes: 511437_._3_._peg_._509

10. rxn04413, EC 2.7.1.156
   GTP + Adenosyl cobinamide <-> GDP + H+ + Adenosyl cobinamide phosphate  (cytosol)
   Genes: 511437_._3_._peg_._509

11. Adenosyl cobinamide phosphate guanyltransferase, EC 2.7.7.62
   GTP + Adenosyl cobinamide phosphate -> PPi + H+ + Adenosylcobinamide-GDP  (cytosol)

12. Adenosylcobalamin 5'-phosphate synthase, EC 2.7.8.26
   alpha-Ribazole + Adenosylcobinamide-GDP -> H+ + GMP + Calomide  (cytosol)

13. Protoporphyrinogen-IX:oxygen oxidoreductase, EC 1.3.3.4
   6 H2O + 2 Protoporphyrin -> 3 O2 + 2 ProtoporphyrinogenIX  (cytosol)

14. Coproporphyrinogen:oxygen oxidoreductase(decarboxylating), EC 1.3.3.3
   2 H2O + 2 CO2 + ProtoporphyrinogenIX -> O2 + 2 H+ + CoproporphyrinogenIII  (cytosol)

15. Uroporphyrinogen-III carboxy-lyase, EC 4.1.1.37
   4 CO2 + CoproporphyrinogenIII -> 4 H+ + UroporphyrinogenIII  (cytosol)

16. S-Adenosyl-L-methionine:uroporphyrin-III C-methyltransferase, EC 2.1.1.107
   2 S-Adenosyl-L-methionine + UroporphyrinogenIII -> 2 S-Adenosyl-homocysteine + H+ + Precorrin 2  (cytosol)

17. S-Adenosyl-L-methionine:uroporphyrin-III C-methyltransferase, EC 1.3.1.76
   NAD + Precorrin 2 -> NADH + 2 H+ + Sirohydrochlorin  (cytosol)

18. Nicotinate-nucleotide:dimethylbenzimidazole phospho-D-ribosyltransferase, EC 2.4.2.21
   Nicotinate ribonucleotide + Dimethylbenzimidazole -> H+ + Niacin + alpha-Ribazole 5'-phosphate  (cytosol)

19. alpha-ribazole 5-phosphate phosphatase, EC 3.1.3.73
   H2O + alpha-Ribazole 5'-phosphate -> Phosphate + alpha-Ribazole  (cytosol)

Genes: 511437_._3_._peg_._1561, 511437_._3_._peg_._163, 511437_._3_._peg_._509, 511437_._3_._peg_._2176, 511437_._3_._peg_._1328, 511437_._3_._peg_._199